Cardiolipin Biosynthesis CL(11:0/i-19:0/22:0/i-24:0) (SMP0188733)

Organism: Homo sapiens
Category: Metabolite Pathway / Metabolic

Description
Cardiolipin (CL) is an important component of the inner mitochondrial membrane where it constitutes about 20% of the total lipid composition. It is essential for the optimal function of numerous enzymes that are involved in mitochondrial energy metabolism (Wikipedia). Cardiolipin biosynthesis occurs mainly in the mitochondria, but there also exists an alternative synthesis route for CDP-diacylglycerol that takes place in the endoplasmic reticulum. This second route may supplement this pathway. All membrane-localized enzymes are coloured dark green in the image. First, dihydroxyacetone phosphate (or glycerone phosphate) from glycolysis is used by the cytosolic enzyme glycerol-3-phosphate dehydrogenase [NAD(+)] to synthesize sn-glycerol 3-phosphate. Second, the mitochondrial outer membrane enzyme glycerol-3-phosphate acyltransferase esterifies an acyl-group to the sn-1 position of sn-glycerol 3-phosphate to form 1-acyl-sn-glycerol 3-phosphate (lysophosphatidic acid or LPA). Third, the enzyme 1-acyl-sn-glycerol-3-phosphate acyltransferase converts LPA into phosphatidic acid (PA or 1,2-diacyl-sn-glycerol 3-phosphate) by esterifying an acyl-group to the sn-2 position of the glycerol backbone. PA is then transferred to the inner mitochondrial membrane to continue cardiolipin synthesis. Fourth, magnesium-dependent phosphatidate cytidylyltransferase catalyzes the conversion of PA into CDP-diacylglycerol. Fifth, CDP-diacylglycerol--glycerol-3-phosphate 3-phosphatidyltransferase synthesizes phosphatidylglycerophosphate (PGP). Sixth, phosphatidylglycerophosphatase and protein-tyrosine phosphatase dephosphorylates PGP to form phosphatidylglycerol (PG). Last, cardiolipin synthase catalyzes the synthesis of cardiolipin by transferring a phosphatidyl group from a second CDP-diacylglycerol to PG. It requires a divalent metal cation cofactor.

References
PMID 16678169, PMID 21173190, PMID 22409430, PMID 16460752, PMID 24549054, PMID 7772607, PMID 14702039, PMID 17974005